One subsystem of 82135.15 (emmamglass/ProbioticsAndWomensHealth), a genome-scale metabolic model of Fannyhessea vaginae: 33 reactions and 29 genes.
The model file names no subsystems; reactions are grouped by the subsystem or pathway that their identifiers have in BiGG, VMH, KEGG or MetaCyc, so a group may be only a fragment of its pathway.
Identifiers like panp:PSNIH2_02360 are KEGG genes, often of other species, which seem to stand in for this genome's matching genes.

reaction | equation | compartment | EC | gene rule | PMID
Uridine triphosphate pyrophosphohydrolase | UTP + H2O -> PPi + 2 H+ + UMP | cytosol | 3.6.1.19, 3.6.1.8 | panp:PSNIH2_02360 | -
Rxnqt-4150 | H2O + UMP -> Phosphate + Uridine | cytosol | 3.1.3.5 | gpa:GPA_27650 | -
Cytidine Deaminase | Cytidine + H2O + H+ <-> Uridine + NH3 | cytosol | 3.5.4.5 | dau:Daud_2046 | -
Uridine:Phosphate Alpha-D-Ribosyltransferase | Phosphate + Uridine <-> Uracil + Ribose 1-phosphate | cytosol | 2.4.2.2, 2.4.2.3 | glo:Glov_2578 | -
UMP diphosphorylase | Uracil + PRPP -> PPi + H+ + UMP | cytosol | 2.4.2.9 | ols:Olsu_0123 or ols:Olsu_0993 | -
Ump Kinase | ATP + H+ + UMP <-> ADP + UDP | cytosol | 2.7.4.14, 2.7.4.22, 2.7.4.4 | ols:Olsu_0916 or ols:Olsu_0897 | -
deoxyuridine:orthophosphate 2-deoxy-D-ribosyltransferase | Phosphate + Deoxyuridine <-> deoxyribose-1-phosphate + Uracil | cytosol | 2.4.2.1, 2.4.2.23, 2.4.2.3 | glo:Glov_2578 | -
Udpglucose Pyrophosphohydrolase | UDP-glucose + H2O -> Glucose-1-phosphate + 2 H+ + UMP | cytosol | 3.6.1.45, 3.6.1.8, 3.6.1.9 | panp:PSNIH2_02360 | -
Dutp Pyrophosphatase | dUTP + H2O -> dUMP + PPi + 2 H+ | cytosol | 3.6.1.19, 3.6.1.23 | gct:GC56T3_0826 or apv:Apar_0166 or ols:Olsu_0947 | -
5'-Nucleotidase (Dump) | H2O + dUMP -> Phosphate + Deoxyuridine | cytosol | 3.1.3.5 | gpa:GPA_27650 | -
Deoxycytidine aminohydrolase | Deoxycytidine + H2O + H+ <-> Deoxyuridine + NH3 | cytosol | 3.5.4.14, 3.5.4.5 | dau:Daud_2046 | -
ATP:dUMP phosphotransferase | ATP + H+ + dUMP <-> ADP + dUDP | cytosol | 2.7.4.4, 2.7.4.9 | pcat:Pcatena_13030 | -
2'-Deoxyuridine 5'-diphosphate:oxidized-thioredoxin | UDP + trdrd <-> dUDP + H2O + trdox | cytosol | 1.17.4.1 | pml:ATP_00187 or aur:HMPREF9243_0733 or acg:AWM71_02300 or marm:YQ22_01685 | -
Thioredoxin Reductase (Nadph) | trdox + NADPH + H+ <-> trdrd + NADP | cytosol | 1.6.4.5, 1.8.1.9 | msp:Mspyr1_52030 or apv:Apar_0907 or ols:Olsu_0945 | -
2'-Deoxycytidine diphosphate:oxidized-thioredoxin 2'-oxidoreductase | CDP + trdrd <-> dCDP + H2O + trdox | cytosol | 1.17.4.1 | pml:ATP_00187 or aur:HMPREF9243_0733 or acg:AWM71_02300 or marm:YQ22_01685 | -
Cytidylate Kinase | ATP + H+ + dCMP <-> ADP + dCDP | cytosol | 2.7.4.14, 2.7.4.25 | ols:Olsu_0916 | -
5,10-Methylenetetrahydrofolate:dUMP C-methyltransferase | 5-10-Methylenetetrahydrofolate + dUMP -> dTMP + Dihydrofolate | cytosol | 2.1.1.45 | ols:Olsu_0805 | -
5'-nucleotidase (dTMP) | dTMP + H2O -> Thymidine + Phosphate | cytosol | 3.1.3.35, 3.1.3.5 | gpa:GPA_27650 | -
Thymidylate Kinase | ATP + H+ + dTMP <-> dTDP + ADP | cytosol | 2.7.4.12, 2.7.4.13, 2.7.4.9 | pcat:Pcatena_13030 | -
Atp:Dtdp Phosphotransferase | ATP + dTDP <-> TTP + ADP | cytosol | 2.7.4.6 | - | -
Dcmp Aminohydrolase | H2O + H+ + dCMP <-> NH3 + dUMP | cytosol | 3.5.4.12 | ols:Olsu_1186 | -
5'-Nucleotidase (Dcmp) | dCMP + H2O -> Phosphate + Deoxycytidine | cytosol | 3.1.3.-, 3.1.3.5 | gpa:GPA_27650 | -
Cytidine-5'-Monophosphate Phosphohydrolase | H2O + CMP -> Phosphate + Cytidine | cytosol | 3.1.3.5, 3.1.3.91 | gpa:GPA_27650 | -
ODCase | Orotidylic acid + H+ -> CO2 + UMP | cytosol | 4.1.1.23 | apv:Apar_0810 | -
Cytidylate Kinase | ATP + CMP + H+ <-> ADP + CDP | cytosol | 2.7.4.14, 2.7.4.25 | ols:Olsu_0916 | -
CTP synthase | H2O + ATP + L-Glutamine + UTP -> ADP + Phosphate + L-Glutamate + CTP + 2 H+ | cytosol | 6.3.4.2 | ols:Olsu_1108 | -
Ctp Diphosphohydrolase (Diphosphate-Forming) | CTP + H2O -> CMP + PPi + 2 H+ | cytosol | 3.6.1.-, 3.6.1.65, 3.6.1.8 | panp:PSNIH2_02360 | -
Utp:Ammonia Ligase (Adp-Forming) | ATP + NH3 + UTP -> ADP + Phosphate + CTP + 2 H+ | cytosol | 6.3.4.2 | ols:Olsu_1108 | -
OPRT | PPi + H+ + Orotidylic acid <-> Orotate + PRPP | cytosol | 2.4.2.10 | olo:ADJ70_11080 | -
(S)-Dihydroorotate:Nad+ Oxidoreductase | S-Dihydroorotate + NAD <-> NADH + H+ + Orotate | cytosol | 1.3.1.14, 1.3.3.2 | pcat:Pcatena_07380 or thg:TCELL_0950 | -
CARBPSYN-RXN | H2CO3 + H2O + 2 ATP + L-Glutamine -> 2 ADP + Phosphate + L-Glutamate + 2 H+ + Carbamoylphosphate | cytosol | 6.3.5.5 | haxi:HAALTHF_04080n | -
ASPCARBTRANS-RXN | L-Aspartate + Carbamoylphosphate -> N-Carbamoyl-L-aspartate + Phosphate + H+ | cytosol | 2.1.3.2 | ols:Olsu_0992 | -
Dihydroorotase | H+ + N-Carbamoyl-L-aspartate <-> H2O + S-Dihydroorotate | cytosol | 3.5.2.3 | ols:Olsu_0991 | -

Genes: ols:Olsu_0123, ols:Olsu_0993, panp:PSNIH2_02360, ols:Olsu_0992, msp:Mspyr1_52030, apv:Apar_0907, ols:Olsu_0945, gct:GC56T3_0826, apv:Apar_0166, ols:Olsu_0947, dau:Daud_2046, gpa:GPA_27650, glo:Glov_2578, pml:ATP_00187, aur:HMPREF9243_0733, acg:AWM71_02300, marm:YQ22_01685, pcat:Pcatena_13030, apv:Apar_0810, ols:Olsu_0805, ols:Olsu_0916, ols:Olsu_0897, ols:Olsu_1108, ols:Olsu_1186, olo:ADJ70_11080, haxi:HAALTHF_04080n, pcat:Pcatena_07380, thg:TCELL_0950, ols:Olsu_0991

Subsystem: Pyrimidine metabolism